Phenylalanine, tyrosine and tryptophan biosynthesis in Streptococcus uberis (strain ATCC BAA-854 / 0140J)
Subsystem of Path2Models BMID000000141797, a genome-scale metabolic model of Streptococcus uberis (strain ATCC BAA-854 / 0140J). It holds 16 reactions and 17 genes.
The model assigns no subsystems; reactions are grouped by the KEGG pathway of their KEGG reaction, so a group may be only a fragment of its pathway. Arrows are two-way because the pipeline did not curate directions.

1. L-tyrosine:2-oxoglutarate aminotransferase, EC 2.6.1.1, 2.6.1.5, 2.6.1.57, 2.6.1.9
   2-oxoglutarate + L-tyrosine zwitterion <=> 3-(4-hydroxyphenyl)pyruvate + L-glutamate  (intracellular)
   Genes: SUB0639

2. L-Tyrosine:oxygen oxidoreductase (deaminating), EC 1.4.3.2
   H(+) + H2O + dioxygen + L-tyrosine zwitterion <=> H(+) + NH4(+) + 3-(4-hydroxyphenyl)pyruvate + hydrogen peroxide  (intracellular)
   Genes: SUB0639

3. L-tyrosine:pyruvate aminotransferase, EC 2.6.1.58
   pyruvate + L-tyrosine zwitterion <=> 3-(4-hydroxyphenyl)pyruvate + L-alanine zwitterion  (intracellular)
   Genes: SUB0639

4. L-phenylalanine:pyruvate aminotransferase, EC 2.6.1.58
   pyruvate + L-phenylalanine <=> keto-phenylpyruvate + L-alanine zwitterion  (intracellular)
   Genes: SUB0639

5. L-Phenylalanine:2-oxoglutarate aminotransferase, EC 2.6.1.1, 2.6.1.24, 2.6.1.42, 2.6.1.5, 2.6.1.57, 2.6.1.58, 2.6.1.60, 2.6.1.7, 2.6.1.9
   2-oxoglutarate + L-phenylalanine <=> keto-phenylpyruvate + L-glutamate  (intracellular)
   Genes: SUB0639 or MetaCyc_GJ7D_42_MONOMER or MetaCyc_GJ7D_671_MONOMER

6. L-phenylalanine:NAD+ oxidoreductase (deaminating), EC 1.4.1.20, 1.4.1.9
   H2O + NAD(+) + L-phenylalanine <=> H(+) + NADH(2-) + NH4(+) + keto-phenylpyruvate  (intracellular)
   Genes: SUB0639

7. shikimate:NAD+ 3-oxidoreductase, EC 1.1.1.-, 1.1.1.25, 1.1.1.282
   H(+) + NADH(2-) + 3-Dehydroshikimate <=> shikimate + NAD(+)  (intracellular)
   Genes: SUB1362

8. ATP:shikimate 3-phosphotransferase, EC 2.7.1.71
   H(+) + 3-phosphoshikimate + ADP <=> ATP + shikimate  (intracellular)
   Genes: SUB1191 or MetaCyc_GJ7D_1228_MONOMER

9. Shikimate:NADP+ 3-oxidoreductase, EC 1.1.1.25, 1.1.1.282
   H(+) + NADPH + 3-Dehydroshikimate <=> NADP(+) + shikimate  (intracellular)
   Genes: SUB1362 or MetaCyc_GJ7D_1395_MONOMER

10. Shikimate:pyrroloquinoline-quinone 3-oxidoreductase, EC 1.1.5.8, 1.1.99.25
   3-Dehydroshikimate + pyrroloquinoline quinol(3-) <=> pyrroloquinoline quinone + shikimate  (intracellular)
   Genes: SUB1362

11. L-Phenylalanine:oxygen oxidoreductase (deaminating), EC 1.4.3.2
   H2O + dioxygen + L-phenylalanine <=> NH4(+) + keto-phenylpyruvate + hydrogen peroxide  (intracellular)
   Genes: SUB0639

12. prephenate hydro-lyase (decarboxylating; phenylpyruvate-forming), EC 1.3.1.12, 4.2.1.51, 4.2.1.91
   H(+) + prephenate <=> CO(2) + H2O + keto-phenylpyruvate  (intracellular)

13. 5-O-(1-Carboxyvinyl)-3-phosphoshikimate phosphate-lyase (chorismate-forming), EC 4.2.3.5
   chorismate(2-) + phosphate <=> 5-O-(1-carboxylatovinyl)-3-phosphonatoshikimate  (intracellular)
   Genes: SUB0717 or MetaCyc_GJ7D_760_MONOMER

14. Phosphoenolpyruvate:3-phosphoshikimate 5-O-(1-carboxyvinyl)-transferase, EC 2.5.1.19
   3-phosphoshikimate + phosphoenolpyruvate <=> 5-O-(1-carboxylatovinyl)-3-phosphonatoshikimate + phosphate  (intracellular)
   Genes: SUB1192 or MetaCyc_GJ7D_1229_MONOMER

15. Chorismate pyruvatemutase, EC 5.4.99.5
   chorismate(2-) <=> prephenate  (intracellular)
   Genes: SUB0642 or MetaCyc_GJ7D_685_MONOMER

16. 3-Dehydroquinate hydro-lyase, EC 4.2.1.10
   H2O + 3-Dehydroshikimate <=> (-)-3-dehydroquinate  (intracellular)
   Genes: SUB0716 or SUB1361 or MetaCyc_GJ7D_759_MONOMER or MetaCyc_GJ7D_1394_MONOMER

Genes: SUB0639, MetaCyc_GJ7D_42_MONOMER, MetaCyc_GJ7D_671_MONOMER, SUB0717, MetaCyc_GJ7D_760_MONOMER, SUB0642, MetaCyc_GJ7D_685_MONOMER, SUB1192, MetaCyc_GJ7D_1229_MONOMER, SUB1191, MetaCyc_GJ7D_1228_MONOMER, SUB1362, MetaCyc_GJ7D_1395_MONOMER, SUB0716, SUB1361, MetaCyc_GJ7D_759_MONOMER, MetaCyc_GJ7D_1394_MONOMER